One subsystem of ArabidopsisCoreModel (antoniofranky/COCOA.jl), a genome-scale metabolic model of an organism or community that the file does not name: 6 reactions and 12 genes.

1. 2-IPM synthase, EC 2.3.3.13
   H2O + Acetyl-Coenzyme A + 3-Methyl-2-oxobutanoate → H+ + CoA + 2-Isopropylmalate  (chloroplast)
   Genes: IPMS1 or IPMS2

2. 3-IPM dehydratase, EC 4.2.1.33
   2-Isopropylmalate → H2O + 2-Isopropylmaleate  (chloroplast)
   Genes: (SSU1 or SSU2 or SSU3) and IIL1

3. 3-IPM dehydratase, EC 4.2.1.33
   H2O + 2-Isopropylmaleate → (2R,3S)-3-isopropylmalate  (chloroplast)
   Genes: (SSU1 or SSU2 or SSU3) and IIL1

4. 3-IPM dehydrogenase, EC 1.1.1.85
   NAD+ + (2R,3S)-3-isopropylmalate → H+ + NADH + 2-Isopropyl-3-oxosuccinate  (chloroplast)
   Genes: IMDH2 or IMDH1 or IMDH3

5. spontaneous
   H+ + 2-Isopropyl-3-oxosuccinate → CO2 + 4-Methyl-2-oxopentanoate  (chloroplast)

6. B.-chain-aa transaminase, EC 2.6.1.42
   L-Glutamate + 4-Methyl-2-oxopentanoate ⇌ 2-Oxoglutarate + L-Leucine  (chloroplast)
   Genes: BCAT3 or BCAT2 or BCAT5

Genes: IPMS1, IPMS2, SSU1, SSU2, SSU3, IIL1, IMDH2, IMDH1, IMDH3, BCAT3, BCAT2, BCAT5

Subsystem: leucine synthesis